# Vancomycin resistance - Bacillus velezensis UCMB5033
KEGG pathway bama01502
Organism: Bacillus velezensis UCMB5033 (Prokaryotes > Bacteria > Bacilli > Bacillus)
Genes are placed on KEGG's reference pathway by orthology. The organism may not use every step.
Class: Human Diseases > Drug resistance: antimicrobial

[Genes]
  ddl (RBAU_0464): D-alanyl-D-alanine ligase A [K01921; EC 6.3.2.4]
  alrA (RBAU_0472): D-alanine racemase [K01775; EC 5.1.1.1]
  alrB (RBAU_2390): alanine racemase [K01775; EC 5.1.1.1]
  murF (RBAU_0465): UDP-N-acetylmuramoylalanyl-D-glutamyl-2,6-diaminopimelate-D-alanyl-D-alanine ligase [K01929; EC 6.3.2.10]
  mraY (RBAU_1481): phospho-N-acetylmuramoyl-pentapeptide transferase [K01000; EC 2.7.8.13]
  murG (RBAU_1484): UDP-N-acetylglucosamine-N-acetylmuramyl-(pentapeptide)pyrophosphoryl-undecaprenol N-acetylglucosamine transferase [K02563; EC 2.4.1.227]
  yodJ (RBAU_1911): D-alanyl-D-alanine carboxypeptidase lipoprotein [K07260; EC 3.4.17.14]
